TCA Cycle in an organism or community that the file does not name
Subsystem of 2015_08_10_model (marichards/methanococcus), a genome-scale metabolic model of an organism or community that the file does not name. It holds 4 reactions and 9 genes.

1. Dihydrolipoamide:NAD+ oxidoreductase (rxn01241_c0), EC 1.8.1.4
   NAD + Dihydrolipoamide <-> H + NADH + Lipoamide  (cytosol)
   Genes: mmp1332

2. (S)-Malate hydro-lyase (rxn00799_c0), EC 4.2.1.2
   L-Malate <-> Fumarate + H2O  (cytosol)
   Genes: mmp0130 or mmp1548

3. Succinate:CoA ligase (ADP-forming) (rxn00285_c0), EC 6.2.1.4, 6.2.1.5
   CoA + Succinate + ATP <-> Phosphate + ADP + Succinyl-CoA  (cytosol)
   Genes: mmp1105 and mmp0955

4. 2-oxoglutarate synthase (rev) (rxn05939_c0), EC 1.2.7.3
   H + CO2 + Reducedferredoxin + Succinyl-CoA <-> CoA + 2-Oxoglutarate + Oxidizedferredoxin  (cytosol)
   Genes: mmp1687 and mmp1316 and mmp0003 and mmp1315

Genes: mmp1332, mmp0130, mmp1548, mmp1105, mmp0955, mmp1687, mmp1316, mmp0003, mmp1315